4-amino-2-methyl-5-diphosphomethylpyrimidine biosynthesis II in an organism or community that the file does not name
Subsystem of bsubtilis (hollowjellyfish0405/GEM-Analysis-gapseq-AlphaGEM-Zebrafish), a genome-scale metabolic model of an organism or community that the file does not name. It holds 4 reactions and 2 genes.

reaction | equation | compartment | EC | gene rule | PMID
rxn00124_c0: ATP:pyridoxal 5'-phosphotransferase | ATP + Pyridoxal -> H+ + ADP + Pyridoxal phosphate | cytosol | 2.7.1.35 | sp_P39610_P39610 | -
rxn01396_c0: ATP:pyridoxine 5'-phosphotransferase | ATP + Pyridoxol -> H+ + ADP + Pyridoxine phosphate | cytosol | 2.7.1.35 | sp_P39610_P39610 | -
rxn01807_c0: ATP:pyridoxal 5'-phosphotransferase | ATP + PM -> H+ + ADP + Pyridoxamine phosphate | cytosol | 2.7.1.35 | sp_P39610_P39610 | -
rxn03108_c0: ATP:4-amino-2-methyl-5-phosphomethylpyrimidine phosphotransferase | H+ + ATP + 4-Amino-5-phosphomethyl-2-methylpyrimidine <-> ADP + 4-Amino-2-methyl-5-diphosphomethylpyrimidine | cytosol | 2.7.4.7 | sp_O31620_O31620 or sp_P39610_P39610 | -

Genes: sp_P39610_P39610, sp_O31620_O31620